Path2Models BMID000000141737: Tryptophan metabolism
Organism: Francisella tularensis subsp. holarctica (strain FTNF002-00 / FTA)
6 reactions and 4 genes.
The model assigns no subsystems; reactions are grouped by the KEGG pathway of their KEGG reaction, so a group may be only a fragment of its pathway. Arrows are two-way because the pipeline did not curate directions.

1. R02670 (MNXR46091_i), EC 1.11.1.21, 1.11.1.6
   2 H(+) + 2 hydrogen peroxide + 2 superoxide + Cinnavalininate <-> 2 3-hydroxyanthranilate + 4 dioxygen  (intracellular)
   Genes: FTA_1588

2. 5-hydroxyindoleacetaldehyde:oxygen oxidoreductase (MNXR274_i), EC 1.2.3.1
   H(+) + (5-hydroxyindol-3-yl)acetate + hydrogen peroxide <-> (5-hydroxyindol-3-yl)acetaldehyde + H2O + dioxygen  (intracellular)
   Genes: FTA_1064

3. 5-Hydroxyindoleacetaldehyde:NAD+ oxidoreductase (MNXR275_i), EC 1.2.1.3
   2 H(+) + NADH(2-) + (5-hydroxyindol-3-yl)acetate <-> (5-hydroxyindol-3-yl)acetaldehyde + H2O + NAD(+)  (intracellular)
   Genes: FTA_1064

4. (S)-3-Hydroxybutanoyl-CoA:NAD+ oxidoreductase (MNXR2899_i), EC 1.1.1.157, 1.1.1.211, 1.1.1.35
   H(+) + NADH(2-) + acetoacetyl-CoA(4-) <-> (S)-3-hydroxybutanoyl-CoA(4-) + NAD(+)  (intracellular)
   Genes: FTA_0618

5. 2-oxoadipate dehydrogenase complex (MNXR103_i), EC 1.2.1.52, 1.2.4.2, 1.8.1.4, 2.3.1.61
   CoA + 2-oxoadipate(2-) + NAD(+) <-> NADH(2-) + CO(2) + glutaryl-CoA(5-)  (intracellular)
   Genes: FTA_1890

6. Indole-3-acetaldehyde:NAD+ oxidoreductase (MNXR654_i), EC 1.2.1.3
   H2O + indole-3-acetaldehyde + NAD(+) <-> 2 H(+) + NADH(2-) + indole-3-acetate  (intracellular)
   Genes: FTA_1064